Pyruvate metabolism in Escherichia coli KTE41
Subsystem of AGORA2 Escherichia coli KTE41, a genome-scale metabolic model of Escherichia coli KTE41, version 2.01. It holds 24 reactions and 37 genes.

- Acetaldehyde + CoA + NAD+ <=> Acetyl-CoA + H+ + NADH in the cytosol. acetaldehyde dehydrogenase (acetylating) (EC 1.2.1.10), encoded by WGC_RS14285 or WGC_RS08130. MetaNetX MNXR353.
- Acetyl-CoA + Carboxybiotin-carboxyl-carrier protein => Holocarboxylase (biotin covalent bound to Lys residue of apoC) + Malonyl-CoA in the cytosol. Acetyl-CoA:carbon-dioxide ligase (ADP-forming) (EC 6.4.1.2), encoded by WGC_RS08685 and WGC_RS19925. MetaNetX MNXR48676.
- Acetyl-CoA + CO2 + Reduced ferredoxin <=> CoA + Oxidized ferredoxin + H+ + Pyruvate in the cytosol. Pyruvate-flavodoxin oxidoreductase (EC 1.2.7.-) (EC 1.2.7.1), encoded by WGC_RS13460. MetaNetX MNXR84837.
- D-lactate + NAD+ <=> H+ + NADH + Pyruvate in the cytosol. D-Lactate Dehydrogenase (EC 1.1.1.28), encoded by WGC_RS13445 or WGC_RS19485 or WGC_RS09610. Rhea 16372; KEGG R00704; MetaNetX MNXR101037.
- CoA + Pyruvate => Acetyl-CoA + Formate in the cytosol. pyruvate formate lyase (EC 2.3.1.54), encoded by (WGC_RS00280 or WGC_RS16235 or WGC_RS04905) or (WGC_RS16230 or WGC_RS00275 or WGC_RS15835). MetaNetX MNXR4175.
- Acetyl-CoA + phosphate <=> Acetyl phosphate + CoA in the cytosol. phosphotransacetylase (EC 2.3.1.8), encoded by WGC_RS08790. MetaNetX MNXR4502.
- Acetate + ATP <=> Acetyl phosphate + ADP in the cytosol. acetate kinase (EC 2.7.2.1), encoded by WGC_RS08795 or WGC_RS04900. MetaNetX MNXR390.
- Acetyl phosphate + H2O => Acetate + H+ + phosphate in the cytosol. acylphosphatase (2) (EC 3.6.1.7), encoded by WGC_RS15505. MetaNetX MNXR461.
- Formate + H+ => CO2 + Hydrogen in the cytosol. Formate-hydrogen lyase (EC 1.2.1.2, 1.12.1.2), no gene assigned. MetaNetX MNXR68996.
- H2O + Pyruvate + Ubiquinone-8 => Acetate + CO2 + Ubiquinol-8 in the cytosol. pyruvate oxidase (EC 1.2.2.2), encoded by WGC_RS15995. MetaNetX MNXR55841.
- CO2 + NADH + Succinyl-CoA => 2-Oxoglutarate + CoA + NAD+ in the cytosol. 2-Oxogluterate synthase (EC 1.2.4.2, 1.8.1.4, 2.3.1.61), encoded by WGC_RS16855 or WGC_RS16850. MetaNetX MNXR595.
- D-Glyceraldehyde + H+ + NADH <=> Glycerol + NAD+ in the cytosol. alcohol dehydrogenase (glycerol) (EC 1.1.1.1), encoded by WGC_RS18570 or WGC_RS02150 or WGC_RS13070 or WGC_RS21420 or WGC_RS00825 or WGC_RS14285. MetaNetX MNXR68334.
- H2O + (S)-lactaldehyde + NAD+ => 2 H+ + L-lactate + NADH in the cytosol. Lactaldehyde Dehydrogenase (EC 1.2.1.22), encoded by WGC_RS02155 or WGC_RS13380. Rhea 14280; KEGG R01446; MetaNetX MNXR101018.
- 2 Ferricytochrome c + L-lactate => 2 Ferrocytochrome C + 2 H+ + Pyruvate in the cytosol. L-Lactate dehydrogenase, irreversible, encoded by WGC_RS01860.
- L-lactate + Ubiquinone-8 => Pyruvate + Ubiquinol-8 in the cytosol. L-Lactate dehydrogenase (ubiquinone) (EC 1.1.2.3), encoded by WGC_RS01860. MetaNetX MNXR55668.
- L-lactate + Menaquinone 8 => Menaquinol 8 + Pyruvate in the cytosol. L-Lactate dehydrogenase (menaquinone) (EC 1.1.2.3), encoded by WGC_RS01860. MetaNetX MNXR69304.
- L-malate + NADP+ => CO2 + NADPH + Pyruvate in the cytosol. Malic Enzyme (NADP) (EC 1.1.1.40), encoded by WGC_RS08090. Rhea 18256; KEGG R00216; MetaNetX MNXR101443.
- H+ + Oxaloacetate + phosphate <=> CO2 + H2O + Phosphoenolpyruvate in the cytosol. phosphoenolpyruvate carboxylase, reversible (EC 4.1.1.31), encoded by WGC_RS00255. MetaNetX MNXR4381.
- glycerone + Phosphoenolpyruvate => Dihydroxyacetone phosphate + Pyruvate in the cytosol. Dihydroxyacetone phosphotransferase (EC 2.7.1.121), encoded by WGC_RS14495 or WGC_RS14495 or WGC_RS14495 or WGC_RS14490 or WGC_RS14495 or WGC_RS14485. MetaNetX MNXR1539.
- Dihydroxyacetone phosphate => methylglyoxal + phosphate in the cytosol. Methylglyoxal Synthase (EC 4.2.3.3), encoded by WGC_RS15530. Rhea 17940; KEGG R01016; MetaNetX MNXR101551.
- Reduced glutathione + methylglyoxal => (R)-S-lactoylglutathionate(1-) in the cytosol. Lactoylglutathione Lyase (EC 4.4.1.5), encoded by WGC_RS12015. Rhea 19072; KEGG R02530; MetaNetX MNXR100355.
- H2O + (R)-S-lactoylglutathionate(1-) => Reduced glutathione + H+ + D-lactate in the cytosol. Hydroxyacylglutathione Hydrolase (EC 3.1.2.6), encoded by WGC_RS19335. Rhea 25248; KEGG R01736; MetaNetX MNXR100353.
- 2 Ferricytochrome c + D-lactate => 2 Ferrocytochrome C + 2 H+ + Pyruvate in the cytosol. D-Lactate dehydrogenase irreversible (EC 1.1.2.4, 1.1.2.5), encoded by WGC_RS19485 or WGC_RS09610 or WGC_RS13445. MetaNetX MNXR68632.
- D-lactate + Ubiquinone-8 => Pyruvate + Ubiquinol-8 in the cytosol. D-lactate dehydrogenase (EC 1.1.2.4), encoded by WGC_RS09610 or WGC_RS19485 or WGC_RS13445. MetaNetX MNXR69308.

Genes: WGC_RS14285, WGC_RS08130, WGC_RS08685, WGC_RS19925, WGC_RS08795, WGC_RS04900, WGC_RS15505, WGC_RS16855, WGC_RS16850, WGC_RS18570, WGC_RS02150, WGC_RS13070, WGC_RS21420, WGC_RS00825, WGC_RS14495, WGC_RS14490, WGC_RS14485, WGC_RS19485, WGC_RS09610, WGC_RS13445, WGC_RS19335, WGC_RS02155, WGC_RS13380, WGC_RS12015, WGC_RS01860, WGC_RS08090, WGC_RS15530, WGC_RS00280, WGC_RS16235, WGC_RS04905, WGC_RS16230, WGC_RS00275, WGC_RS15835, WGC_RS13460, WGC_RS15995, WGC_RS00255, WGC_RS08790